Pathway: Homologous recombination - Pyrococcus sp. NA2
KEGG pathway pyn03440
Organism: Pyrococcus sp. NA2 (Prokaryotes > Archaea > Methanobacteriota > Pyrococcus)
Derived from the reference map by orthology, which does not show that the pathway is active here.
Class: Genetic Information Processing > Replication and repair

Homologous recombination (HR) is essential for the accurate repair of DNA double-strand breaks (DSBs), potentially lethal lesions. HR takes place in the late S-G2 phase of the cell cycle and involves the generation of a single-stranded region of DNA, followed by strand invasion, formation of a Holliday junction, DNA synthesis using the intact strand as a template, branch migration and resolution. It is investigated that RecA/Rad51 family proteins play a central role. The breast cancer susceptibility protein Brca2 and the RecQ helicase BLM (Bloom syndrome mutated) are tumor suppressors that maintain genome integrity, at least in part, through HR.

## Genes
- PNA2_0594: putative ss-DNA-specific exonuclease recj related protein [K07462; EC 3.1.-.-]
- PNA2_1027: hypothetical protein [K03655; EC 5.6.2.4]
